One subsystem of Phycisphaera-mikurensis (paromita98/RECONSTRUCTION-OF-GENOME-SCALE-METABOLIC-MODEL), a genome-scale metabolic model of Phycisphaera mikurensis: 36 reactions and 4 genes.

- NAD + Ethanol ⇌ H+ + NADH + Acetaldehyde in the cytosol. Ethanol:NAD+ oxidoreductase (EC 1.1.1.1), no gene assigned. KEGG R00754; MetaNetX MNXR95725.
- NAD + Glycerol ⇌ H+ + NADH + D-Glyceraldehyde in the cytosol. Glycerol:NAD+ oxidoreductase (EC 1.1.1.1), no gene assigned. KEGG R01036; MetaNetX MNXR95709.
- NAD + Retinol ⇌ H+ + NADH + Retinal in the cytosol. Retinol:NAD+ oxidoreductase (EC 1.1.1.1), no gene assigned. KEGG R02124; MetaNetX MNXR103439.
- H+ + NADH + Propanal ⇌ NAD + Optal in the cytosol. Propane-1,3-diol:NAD+ 1-oxidoreductase (EC 1.1.1.1), no gene assigned. KEGG R02377; MetaNetX MNXR95727.
- NAD + 2-phenylethanol ⇌ H+ + NADH + alpha-Tolualdehyde in the cytosol. Phenylethylalcohol:NAD+ oxidoreductase (EC 1.1.1.1), no gene assigned. KEGG R02611; MetaNetX MNXR95722.
- NAD + Tyrosol ⇌ H+ + NADH + 4-Hydroxyphenylacetaldehyde in the cytosol. 4-Hydroxyphenylethanol:NAD+ oxidoreductase (EC 1.1.1.1), no gene assigned. KEGG R04304; MetaNetX MNXR108795.
- NAD + 5beta-Cholestane-3alpha,7alpha,26-triol ⇌ H+ + NADH + 3alpha,7alpha-Dihydroxy-5beta-cholestan-26-al in the cytosol. rxn03282 (EC 1.1.1.1), no gene assigned. KEGG R04805; MetaNetX MNXR109129.
- NAD + 3,4-Dihydroxyphenylethyleneglycol ⇌ H+ + NADH + 3,4-Dihydroxymandelaldehyde in the cytosol. 3,4-Dihydroxyphenylethyleneglycol:NAD+ oxidoreductase (EC 1.1.1.1), no gene assigned. KEGG R04880; MetaNetX MNXR94833.
- NAD + Isoamyl alcohol ⇌ H+ + NADH + 3-Methylbutanal in the cytosol. 3-Methylbutanol:NAD(P) oxidoreductase (EC 1.1.1.1), no gene assigned. MetaNetX MNXR95720.
- NAD + 1-Naphthalenemethanol ⇌ H+ + NADH + 1-Naphthaldehyde in the cytosol. 1-hydroxymethylnaphthalene:NAD+ oxidoreductase (EC 1.1.1.1), no gene assigned. KEGG R06917; MetaNetX MNXR110642.
- NAD + (2-Naphthyl)methanol ⇌ H+ + NADH + 2-Naphthaldehyde in the cytosol. (2-naphthyl)methanol:NAD+ oxidoreductase (EC 1.1.1.1), no gene assigned. KEGG R06927; MetaNetX MNXR110652.
- H+ + NADH + Chloral hydrate → H2O + NAD + Trichloroethanol in the cytosol. Trichloroethanol:NAD+ oxidoreductase (EC 1.1.1.1), no gene assigned. KEGG R07105; MetaNetX MNXR110813.
- H+ + NADH + Aldophosphamide ⇌ NAD + Alcophosphamide in the cytosol. alcophosphamide:NAD+ oxidoreductase (EC 1.1.1.1), no gene assigned. KEGG R08281; MetaNetX MNXR111836.
- NAD + 2-Phenyl-1,3-propanediol monocarbamate ⇌ H+ + NADH + 3-Carbamoyl-2-phenylpropionaldehyde in the cytosol. 2-phenyl-1,3-propanediol monocarbamate:NAD+ oxidoreductase (EC 1.1.1.1), no gene assigned. KEGG R08306; MetaNetX MNXR111858.
- NAD + 4-Hydroxy-5-phenyltetrahydro-1,3-oxazin-2-one ⇌ H+ + NADH + 5-Phenyl-1,3-oxazinane-2,4-dione in the cytosol. 4-hydroxy-5-phenyltetrahydro-1,3-oxazin-2-one:NAD+ oxidoreductase (EC 1.1.1.1), no gene assigned. KEGG R08310; MetaNetX MNXR111862.
- NAD + trans-3-Chloro-2-propene-1-ol ⇌ H+ + NADH + 3-Chloroallyl aldehyde in the cytosol. trans-3-Chloro-2-propene-1-ol:NAD+ oxidoreductase (EC 1.1.1.1), no gene assigned. KEGG R05233; MetaNetX MNXR109409.
- NAD + cis-3-Chloro-2-propene-1-ol ⇌ H+ + NADH + cis-3-Chloroallyl aldehyde in the cytosol. cis-3-Chloro-2-propene-1-ol:NAD+ oxidoreductase (EC 1.1.1.1), no gene assigned. KEGG R05234; MetaNetX MNXR109410.
- NADP + (2R)-2,3-dihydroxy-3-methylbutanoate ⇌ H+ + NADPH + (2S)-2-hydroxy-2-methyl-3-oxobutanoate in the cytosol. (R)-2,3-Dihydroxy-3-methylbutanoate:NADP+ oxidoreductase (isomerizing) (EC 1.1.1.86, 1.1.1.89), encoded by NC_017080_1_2303557_2302574.
- TPP + (2S)-2-hydroxy-2-methyl-3-oxobutanoate ⇌ Pyruvate + 2-Hydroxyethyl-ThPP in the cytosol. (S)-2-Acetolactate pyruvate-lyase (carboxylating) (EC 2.2.1.6, 4.1.3.18), encoded by NC_017080_1_2237803_2239542.
- 2 Pyruvate + H+ → CO2 + ALCTT in the cytosol. pyruvate:pyruvate acetaldehydetransferase (decarboxylating) (EC 2.2.1.6, 4.1.3.18), encoded by NC_017080_1_2237803_2239542. KEGG R00006; MetaNetX MNXR106335.
- ALCTT + TPP ⇌ Pyruvate + 2-Hydroxyethyl-ThPP in the cytosol. 2-Acetolactate pyruvate-lyase (carboxylating) (EC 2.2.1.6, 4.1.3.18), encoded by NC_017080_1_2237803_2239542. KEGG R03050; MetaNetX MNXR107912.
- Pyruvate + H+ + TPP → CO2 + 2-Hydroxyethyl-ThPP in the cytosol. pyruvate:thiamin diphosphate acetaldehydetransferase (decarboxylating) (EC 2.2.1.6, 4.1.3.18), encoded by NC_017080_1_2237803_2239542 and NC_017080_1_33250_32198. KEGG R00014; MetaNetX MNXR102428.
- 2-Hydroxyethyl-ThPP + 2-Oxobutyrate ⇌ TPP + 2-Aceto-2-hydroxybutanoate in the cytosol. (S)-2-Aceto-2-hydroxybutanoate pyruvate-lyase (carboxylating) (EC 2.2.1.6, 4.1.3.18), encoded by NC_017080_1_2237803_2239542.
- 2-Aceto-2-hydroxybutanoate ⇌ (R)-3-Hydroxy-3-methyl-2-oxopentanoate in the cytosol. (S)-2-Aceto-2-hydroxybutanoate:NADP+ oxidoreductase (isomerizing) (EC 1.1.1.86, 1.1.1.89), encoded by NC_017080_1_2303557_2302574.
- NADP + 2,3-Dihydroxy-3-methylvalerate ⇌ H+ + NADPH + (R)-3-Hydroxy-3-methyl-2-oxopentanoate in the cytosol. (R)-2,3-Dihydroxy-3-methylpentanoate:NADP+ oxidoreductase (isomerizing) (EC 1.1.1.86, 1.1.1.89), encoded by NC_017080_1_2303557_2302574.
- H+ + NADPH + 2-Aceto-2-hydroxybutanoate ⇌ NADP + 2,3-Dihydroxy-3-methylvalerate in the cytosol. ketol-acid reductoisomerase (2-Acetolactate) (EC 1.1.1.86, 1.1.1.89), encoded by NC_017080_1_2303557_2302574.
- 2,3-Dihydroxy-3-methylvalerate → H2O + 3MOP in the cytosol. (R)-2,3-Dihydroxy-3-methylpentanoate hydro-lyase (EC 4.2.1.9), encoded by NC_017080_1_2591781_2593451.
- H+ + 3MOP → CO2 + 2-Methylbutanal in the cytosol. (3S)-3-Methyl-2-oxopentanoate carboxy-lyase (EC 4.1.1.72), no gene assigned. KEGG R03894; MetaNetX MNXR94925.
- 2,3-Dihydroxy-3-methylvalerate → H2O + (R)-2-Oxo-3-methylpentanoate in the cytosol. dihydroxy-acid dehydratase (2,3-dihydroxy-3-methylpentanoate) (EC 4.2.1.9), encoded by NC_017080_1_2591781_2593451.
- Pyruvate + H+ + 2-Oxobutyrate → CO2 + 2-Aceto-2-hydroxybutanoate in the cytosol. pyruvate:2-oxobutanoate acetaldehydetransferase (decarboxylating) (EC 2.2.1.6, 4.1.3.18), encoded by NC_017080_1_2237803_2239542.
- 2 Pyruvate + H+ → CO2 + (2S)-2-hydroxy-2-methyl-3-oxobutanoate in the cytosol. pyruvate:pyruvate acetaldehydetransferase (decarboxylating) (EC 2.2.1.6, 4.1.3.18), encoded by NC_017080_1_2237803_2239542.
- (2S)-2-hydroxy-2-methyl-3-oxobutanoate ⇌ 2-Oxo-3-hydroxyisovalerate in the cytosol. (S)-2-Acetolactate methylmutase (EC 1.1.1.86, 1.1.1.89), encoded by NC_017080_1_2303557_2302574.
- NADP + 2,3-Dihydroxy-isovalerate ⇌ H+ + NADPH + 2-Oxo-3-hydroxyisovalerate in the cytosol. (R)-2,3-Dihydroxy-3-methylbutanoate:NADP+ oxidoreductase (isomerizing) (EC 1.1.1.86, 1.1.1.89), encoded by NC_017080_1_2303557_2302574.
- ALCTT + H+ + NADPH → NADP + 2,3-Dihydroxy-isovalerate in the cytosol. 2,3-Dihydroxy-3-methylbutanoate:NADP+ oxidoreductase (isomerizing) (EC 1.1.1.86, 1.1.1.89), encoded by NC_017080_1_2303557_2302574. KEGG R03051; MetaNetX MNXR107913.
- 2,3-Dihydroxy-isovalerate → H2O + 3-Methyl-2-oxobutanoate in the cytosol. 2,3-Dihydroxy-3-methylbutanoate hydro-lyase (EC 4.2.1.9), encoded by NC_017080_1_2591781_2593451. KEGG R01209; MetaNetX MNXR106867.
- (2R)-2,3-dihydroxy-3-methylbutanoate → H2O + 3-Methyl-2-oxobutanoate in the cytosol. (R)-2,3-Dihydroxy-3-methylbutanoate hydro-lyase (EC 4.2.1.9), encoded by NC_017080_1_2591781_2593451.

Subsystem: pyruvate fermentation to isobutanol (engineered)